Pathway: Biosynthesis of cofactors - Chlamydia trachomatis L2b/LST
KEGG pathway ctrl01240
Organism: Chlamydia trachomatis L2b/LST (Prokaryotes > Bacteria > Chlamydiota > Chlamydia)
Genes are placed on KEGG's reference pathway by orthology. The organism may not use every step.
Class: Pathway map

Heme biosynthesis, plants and bacteria, glutamate => heme (module M00121, complete in this genome):
(1) L-Glutamate => L-Glutamyl-tRNA(Glu). tRNA(Glu) + L-Glutamate + ATP <=> L-Glutamyl-tRNA(Glu) + Diphosphate + AMP (R05578, EC 6.1.1.17). Catalysed by glutamyl-tRNA synthetase: L2BLST_00464.
(2) L-Glutamyl-tRNA(Glu) => (S)-4-Amino-5-oxopentanoate. L-Glutamyl-tRNA(Glu) + NADPH + H+ <=> (S)-4-Amino-5-oxopentanoate + tRNA(Glu) + NADP+ (R04109, EC 1.2.1.70). Catalysed by glutamyl-tRNA reductase: L2BLST_00696.
(3) (S)-4-Amino-5-oxopentanoate => 5-Aminolevulinate. 5-Aminolevulinate <=> (S)-4-Amino-5-oxopentanoate (R02272, EC 5.4.3.8). Catalysed by glutamate-1-semialdehyde 2,1-aminomutase: L2BLST_00213.
(4) 5-Aminolevulinate => Porphobilinogen. 2 5-Aminolevulinate <=> Porphobilinogen + 2 H2O (R00036, EC 4.2.1.24). Catalysed by porphobilinogen synthase: L2BLST_00664.
(5) Porphobilinogen => Hydroxymethylbilane. 4 Porphobilinogen + H2O <=> Hydroxymethylbilane + 4 Ammonia (R00084, EC 2.5.1.61). Catalysed by hydroxymethylbilane synthase: L2BLST_00304.
(6) Hydroxymethylbilane => Uroporphyrinogen III. Hydroxymethylbilane <=> Uroporphyrinogen III + H2O (R03165, EC 4.2.1.75). Catalysed by uroporphyrinogen-III synthase: L2BLST_00451.
(7) Uroporphyrinogen III => Coproporphyrinogen III. Uroporphyrinogen III <=> Coproporphyrinogen III + 4 CO2 (R03197, EC 4.1.1.37). Catalysed by uroporphyrinogen decarboxylase: L2BLST_00791.
(8) Coproporphyrinogen III => Protoporphyrinogen IX. Coproporphyrinogen III + 2 S-Adenosyl-L-methionine <=> Protoporphyrinogen IX + 2 CO2 + 2 L-Methionine + 2 5'-Deoxyadenosine (R06895, EC 1.3.98.3). Catalysed by oxygen-independent coproporphyrinogen III oxidase: L2BLST_00790.
(9) Protoporphyrinogen IX => Protoporphyrin. Protoporphyrinogen IX + 3 Oxygen <=> Protoporphyrin + 3 Hydrogen peroxide (R03222, EC 1.3.3.4). Catalysed by protoporphyrinogen/coproporphyrinogen III oxidase: L2BLST_00789.
(10) Protoporphyrin => Heme. Protoporphyrin + Fe2+ <=> Heme + 2 H+ (R00310, EC 4.98.1.1). Catalysed by protoporphyrin/coproporphyrin ferrochelatase: L2BLST_00509.

Tetrahydrofolate biosynthesis, mediated by ribA and trpF, GTP => THF (module M00840, complete in this genome):
(1) GTP => 2,5-Diamino-6-(5-phospho-D-ribosylamino)pyrimidin-4(3H)-one. GTP + 4 H2O <=> Formate + 2,5-Diamino-6-(5-phospho-D-ribosylamino)pyrimidin-4(3H)-one + 2 Orthophosphate (R00425, EC 3.5.4.25). Catalysed by 3,4-dihydroxy 2-butanone 4-phosphate synthase / GTP cyclohydrolase II: L2BLST_00771.
(2) 2,5-Diamino-6-(5-phospho-D-ribosylamino)pyrimidin-4(3H)-one => Dihydroneopterin phosphate. 2,5-Diamino-6-(5-phospho-D-ribosylamino)pyrimidin-4(3H)-one <=> Dihydroneopterin phosphate + H2O (R11072, EC 4.2.1.160). Catalysed by 2,5-diamino-6-(5-phospho-D-ribosylamino)pyrimidin-4(3H)-one isomerase/dehydratase: L2BLST_00336.
(3) Dihydroneopterin phosphate => 7,8-Dihydroneopterin. Reaction R04621. No gene is listed for this step.
(4) 7,8-Dihydroneopterin => 6-(Hydroxymethyl)-7,8-dihydropterin. 7,8-Dihydroneopterin <=> Glycolaldehyde + 6-(Hydroxymethyl)-7,8-dihydropterin (R03504, EC 4.1.2.25). Catalysed by 7,8-dihydroneopterin aldolase/epimerase/oxygenase: L2BLST_00644.
(5) 6-(Hydroxymethyl)-7,8-dihydropterin => 6-Hydroxymethyl-7,8-dihydropterin diphosphate. ATP + 6-(Hydroxymethyl)-7,8-dihydropterin <=> AMP + 6-Hydroxymethyl-7,8-dihydropterin diphosphate (R03503, EC 2.7.6.3). Catalysed by 2-amino-4-hydroxy-6-hydroxymethyldihydropteridine diphosphokinase / dihydropteroate synthase: L2BLST_00643.
(6) From the product of step 4: 6-(Hydroxymethyl)-7,8-dihydropterin => Dihydropteroate. 6-(Hydroxymethyl)-7,8-dihydropterin + 4-Aminobenzoate <=> Dihydropteroate + H2O (R03066, EC 2.5.1.15). Catalysed by 2-amino-4-hydroxy-6-hydroxymethyldihydropteridine diphosphokinase / dihydropteroate synthase: L2BLST_00643.
(7) From the product of step 5: 6-Hydroxymethyl-7,8-dihydropterin diphosphate => Dihydropteroate. 6-Hydroxymethyl-7,8-dihydropterin diphosphate + 4-Aminobenzoate <=> Diphosphate + Dihydropteroate (R03067, EC 2.5.1.15). Catalysed by 2-amino-4-hydroxy-6-hydroxymethyldihydropteridine diphosphokinase / dihydropteroate synthase: L2BLST_00643.
(8) Dihydropteroate => Dihydrofolate. ATP + Dihydropteroate + L-Glutamate <=> ADP + Orthophosphate + Dihydrofolate (R02237, EC 6.3.2.12, 6.3.2.17). Catalysed by dihydrofolate synthase / folylpolyglutamate synthase: L2BLST_00641.
(9) Dihydrofolate <=> Tetrahydrofolate. Tetrahydrofolate + NAD+ <=> Dihydrofolate + NADH + H+ (R00936, EC 1.5.1.3). Catalysed by dihydrofolate reductase: L2BLST_00642. Alternatively: Tetrahydrofolate + NADP+ <=> Dihydrofolate + NADPH + H+ (R00939, EC 1.5.1.3). Catalysed by dihydrofolate reductase: L2BLST_00642.

Pyrimidine ribonucleotide biosynthesis, UMP => UDP/UTP,CDP/CTP (module M00052, complete in this genome):
(1) UMP <=> UDP. ATP + UMP <=> ADP + UDP (R00158, EC 2.7.4.22). Catalysed by uridylate kinase: L2BLST_00715.
(2) UDP <=> UTP. ATP + UDP <=> ADP + UTP (R00156, EC 2.7.4.6). Catalysed by nucleoside-diphosphate kinase: L2BLST_00525.
(3) UTP => CTP. ATP + UTP + Ammonia <=> ADP + Orthophosphate + CTP (R00571, EC 6.3.4.2). Catalysed by CTP synthase: L2BLST_00184. Alternatively: ATP + UTP + L-Glutamine + H2O <=> ADP + Orthophosphate + CTP + L-Glutamate (R00573, EC 6.3.4.2). Catalysed by CTP synthase: L2BLST_00184.
(4) CTP <=> CDP. ATP + CDP <=> ADP + CTP (R00570, EC 2.7.4.6). Catalysed by nucleoside-diphosphate kinase: L2BLST_00525.

Riboflavin biosynthesis, plants and bacteria, GTP => riboflavin/FMN/FAD (module M00125, partly present):
(1) GTP => 2,5-Diamino-6-(5-phospho-D-ribosylamino)pyrimidin-4(3H)-one. Reaction R00425 (L2BLST_00771), as in step 1 of module M00840.
(2) 2,5-Diamino-6-(5-phospho-D-ribosylamino)pyrimidin-4(3H)-one => 5-Amino-6-(5'-phosphoribosylamino)uracil. 2,5-Diamino-6-(5-phospho-D-ribosylamino)pyrimidin-4(3H)-one + H2O <=> 5-Amino-6-(5'-phosphoribosylamino)uracil + Ammonia (R03459, EC 3.5.4.26). Catalysed by diaminohydroxyphosphoribosylaminopyrimidine deaminase / 5-amino-6-(5-phosphoribosylamino)uracil reductase: L2BLST_00770.
(3) 5-Amino-6-(5'-phosphoribosylamino)uracil => 5-Amino-6-(5'-phospho-D-ribitylamino)uracil. 5-Amino-6-(5'-phospho-D-ribitylamino)uracil + NADP+ <=> 5-Amino-6-(5'-phosphoribosylamino)uracil + NADPH + H+ (R03458, EC 1.1.1.193). Catalysed by diaminohydroxyphosphoribosylaminopyrimidine deaminase / 5-amino-6-(5-phosphoribosylamino)uracil reductase: L2BLST_00770.
(4) 5-Amino-6-(5'-phospho-D-ribitylamino)uracil => 5-Amino-6-(1-D-ribitylamino)uracil. Reaction R07280. No gene is listed for this step.
(5) New starting compound: D-Ribulose 5-phosphate => L-3,4-Dihydroxybutan-2-one 4-phosphate. D-Ribulose 5-phosphate <=> L-3,4-Dihydroxybutan-2-one 4-phosphate + Formate (R07281, EC 4.1.99.12). Catalysed by 3,4-dihydroxy 2-butanone 4-phosphate synthase / GTP cyclohydrolase II: L2BLST_00771.
(6) 5-Amino-6-(1-D-ribitylamino)uracil + L-3,4-Dihydroxybutan-2-one 4-phosphate => 6,7-Dimethyl-8-(D-ribityl)lumazine. 5-Amino-6-(1-D-ribitylamino)uracil + L-3,4-Dihydroxybutan-2-one 4-phosphate <=> 6,7-Dimethyl-8-(D-ribityl)lumazine + 2 H2O + Orthophosphate (R04457, EC 2.5.1.78). Catalysed by 6,7-dimethyl-8-ribityllumazine synthase: L2BLST_00772.
(7) 6,7-Dimethyl-8-(D-ribityl)lumazine => Riboflavin. 2 6,7-Dimethyl-8-(D-ribityl)lumazine <=> Riboflavin + 5-Amino-6-(1-D-ribitylamino)uracil (R00066, EC 2.5.1.9). Catalysed by riboflavin synthase: L2BLST_00419.
(8) Riboflavin => FMN. ATP + Riboflavin <=> ADP + FMN (R00549, EC 2.7.1.26). Catalysed by riboflavin kinase / FMN adenylyltransferase: L2BLST_00094.
(9) FMN => FAD. ATP + FMN <=> Diphosphate + FAD (R00161, EC 2.7.7.2). Catalysed by riboflavin kinase / FMN adenylyltransferase: L2BLST_00094.

Pimeloyl-ACP biosynthesis, BioC-BioH pathway, malonyl-ACP => pimeloyl-ACP (module M00572, partly present):
(1) Malonyl-[acyl-carrier protein] => Malonyl-[acp] methyl ester. Reaction R09543. No gene is listed for this step.
(2) Malonyl-[acp] methyl ester => 3-Ketoglutaryl-[acp] methyl ester. Malonyl-[acp] methyl ester + Malonyl-[acyl-carrier protein] <=> 3-Ketoglutaryl-[acp] methyl ester + CO2 + Acyl-carrier protein (R10115, EC 2.3.1.179). Catalysed by 3-oxoacyl-[acyl-carrier-protein] synthase II: L2BLST_00818.
(3) 3-Ketoglutaryl-[acp] methyl ester => 3-Hydroxyglutaryl-[acp] methyl ester. 3-Ketoglutaryl-[acp] methyl ester + NADPH + H+ <=> 3-Hydroxyglutaryl-[acp] methyl ester + NADP+ (R10116, EC 1.1.1.100). Catalysed by 3-oxoacyl-[acyl-carrier protein] reductase: L2BLST_00242.
(4) 3-Hydroxyglutaryl-[acp] methyl ester => Enoylglutaryl-[acp] methyl ester. 3-Hydroxyglutaryl-[acp] methyl ester <=> Enoylglutaryl-[acp] methyl ester + H2O (R10117, EC 4.2.1.59). Catalysed by 3-hydroxyacyl-[acyl-carrier-protein] dehydratase: L2BLST_00558.
(5) Enoylglutaryl-[acp] methyl ester => Glutaryl-[acp] methyl ester. Enoylglutaryl-[acp] methyl ester + NADPH + H+ <=> Glutaryl-[acp] methyl ester + NADP+ (R10118, EC 1.3.1.10). Catalysed by enoyl-[acyl-carrier protein] reductase I: L2BLST_00105.
(6) Glutaryl-[acp] methyl ester => 3-Ketopimeloyl-[acp] methyl ester. Glutaryl-[acp] methyl ester + Malonyl-[acyl-carrier protein] <=> 3-Ketopimeloyl-[acp] methyl ester + CO2 + Acyl-carrier protein (R10119, EC 2.3.1.179). Catalysed by 3-oxoacyl-[acyl-carrier-protein] synthase II: L2BLST_00818.
(7) 3-Ketopimeloyl-[acp] methyl ester => 3-Hydroxypimeloyl-[acp] methyl ester. 3-Ketopimeloyl-[acp] methyl ester + NADPH + H+ <=> 3-Hydroxypimeloyl-[acp] methyl ester + NADP+ (R10120, EC 1.1.1.100). Catalysed by 3-oxoacyl-[acyl-carrier protein] reductase: L2BLST_00242.
(8) 3-Hydroxypimeloyl-[acp] methyl ester => Enoylpimeloyl-[acp] methyl ester. 3-Hydroxypimeloyl-[acp] methyl ester <=> Enoylpimeloyl-[acp] methyl ester + H2O (R10121, EC 4.2.1.59). Catalysed by 3-hydroxyacyl-[acyl-carrier-protein] dehydratase: L2BLST_00558.
(9) Enoylpimeloyl-[acp] methyl ester => Pimeloyl-[acyl-carrier protein] methyl ester. Enoylpimeloyl-[acp] methyl ester + NADPH + H+ <=> Pimeloyl-[acyl-carrier protein] methyl ester + NADP+ (R10122, EC 1.3.1.10). Catalysed by enoyl-[acyl-carrier protein] reductase I: L2BLST_00105.
(10) Pimeloyl-[acyl-carrier protein] methyl ester => Pimeloyl-[acyl-carrier protein]. Reaction R09725. No gene is listed for this step.

Heme biosynthesis, bacteria, glutamyl-tRNA => coproporphyrin III => heme (module M00926, partly present):
(1) L-Glutamyl-tRNA(Glu) => (S)-4-Amino-5-oxopentanoate. Reaction R04109 (L2BLST_00696), as in step 2 of module M00121.
(2) (S)-4-Amino-5-oxopentanoate => 5-Aminolevulinate. Reaction R02272 (L2BLST_00213), as in step 3 of module M00121.
(3) 5-Aminolevulinate => Porphobilinogen. Reaction R00036 (L2BLST_00664), as in step 4 of module M00121.
(4) Porphobilinogen => Hydroxymethylbilane. Reaction R00084 (L2BLST_00304), as in step 5 of module M00121.
(5) Hydroxymethylbilane => Uroporphyrinogen III. Reaction R03165 (L2BLST_00451), as in step 6 of module M00121.
(6) Uroporphyrinogen III => Coproporphyrinogen III. Reaction R03197 (L2BLST_00791), as in step 7 of module M00121.
(7) Coproporphyrinogen III => Coproporphyrin III. Coproporphyrinogen III + 3 Oxygen <=> Coproporphyrin III + 3 Hydrogen peroxide (R04178, EC 1.3.3.15). Catalysed by protoporphyrinogen/coproporphyrinogen III oxidase: L2BLST_00789.
(8) Coproporphyrin III => Fe-coproporphyrin III. Fe-coproporphyrin III + 2 H+ <=> Coproporphyrin III + Fe2+ (R11329, EC 4.99.1.9). Catalysed by protoporphyrin/coproporphyrin ferrochelatase: L2BLST_00509.
(9) Fe-coproporphyrin III => Heme. Reaction R11522. No gene is listed for this step.

C1-unit interconversion, prokaryotes (module M00140, partly present):
(1) Tetrahydrofolate => 5,10-Methylenetetrahydrofolate. 5,10-Methylenetetrahydrofolate + Glycine + H2O <=> Tetrahydrofolate + L-Serine (R00945, EC 2.1.2.1). Catalysed by glycine hydroxymethyltransferase: L2BLST_00450.
(2) 5,10-Methylenetetrahydrofolate <=> 5,10-Methenyltetrahydrofolate. 5,10-Methylenetetrahydrofolate + NADP+ <=> 5,10-Methenyltetrahydrofolate + NADPH (R01220, EC 1.5.1.5). Catalysed by methylenetetrahydrofolate dehydrogenase (NADP+) / methenyltetrahydrofolate cyclohydrolase: L2BLST_00081.
(3) 5,10-Methenyltetrahydrofolate <=> 10-Formyltetrahydrofolate. 5,10-Methenyltetrahydrofolate + H2O <=> 10-Formyltetrahydrofolate + H+ (R01655, EC 3.5.4.9). Catalysed by methylenetetrahydrofolate dehydrogenase (NADP+) / methenyltetrahydrofolate cyclohydrolase: L2BLST_00081.
(4) 10-Formyltetrahydrofolate => Tetrahydrofolate. Reaction R00943. No gene is listed for this step.

Adenine ribonucleotide biosynthesis, IMP => ADP,ATP (module M00049, partly present):
(1) IMP => N6-(1,2-Dicarboxyethyl)-AMP. Reaction R01135. No gene is listed for this step.
(2) N6-(1,2-Dicarboxyethyl)-AMP => AMP. Reaction R01083. No gene is listed for this step.
(3) AMP => ADP. ATP + AMP <=> 2 ADP (R00127, EC 2.7.4.3). Catalysed by adenylate kinase: L2BLST_00130.
(4) ADP => ATP. ATP + NDP <=> ADP + Nucleoside triphosphate (R00331, EC 2.7.4.6). Catalysed by nucleoside-diphosphate kinase: L2BLST_00525.

Lipoic acid biosynthesis, plants and bacteria, octanoyl-ACP => dihydrolipoyl-E2/H (module M00881, partly present):
(1) Octanoyl-[acp] => [Lipoyl-carrier protein E2]-N6-octanoyl-L-lysine. Reaction R12427. No gene is listed for this step.
(2) [Lipoyl-carrier protein E2]-N6-octanoyl-L-lysine => Enzyme N6-(dihydrolipoyl)lysine. [Lipoyl-carrier protein E2]-N6-octanoyl-L-lysine + [Fe-S] cluster scaffold protein carrying a [4Fe-4S]2+ cluster + 2 S-Adenosyl-L-methionine + 2 Reduced [2Fe-2S] ferredoxin + 8 H+ <=> Enzyme N6-(dihydrolipoyl)lysine + [Fe-S] cluster scaffold protein + 2 Hydrogen sulfide + 4 Fe2+ + 2 L-Methionine + 2 5'-Deoxyadenosine + 2 Oxidized [2Fe-2S] ferredoxin (R12423, EC 2.8.1.8). Catalysed by lipoyl synthase: L2BLST_00585.
(3) From the substrate of step 1: Octanoyl-[acp] => [Glycine cleavage system H]-N6-octanoyl-L-lysine. Reaction R12428. No gene is listed for this step.
(4) [Glycine cleavage system H]-N6-octanoyl-L-lysine => Dihydrolipoylprotein. [Glycine cleavage system H]-N6-octanoyl-L-lysine + [Fe-S] cluster scaffold protein carrying a [4Fe-4S]2+ cluster + 2 S-Adenosyl-L-methionine + 2 Reduced [2Fe-2S] ferredoxin + 8 H+ <=> Dihydrolipoylprotein + [Fe-S] cluster scaffold protein + 2 Hydrogen sulfide + 4 Fe2+ + 2 L-Methionine + 2 5'-Deoxyadenosine + 2 Oxidized [2Fe-2S] ferredoxin (R12424, EC 2.8.1.8). Catalysed by lipoyl synthase: L2BLST_00585.

Further reactions:
* Demethylmenaquinol => Menaquinol. Demethylmenaquinol + S-Adenosyl-L-methionine <=> Menaquinol + S-Adenosyl-L-homocysteine (R09736, EC 2.1.1.163). Catalysed by demethylmenaquinone methyltransferase / 2-methoxy-6-polyprenyl-1,4-benzoquinol methylase: L2BLST_00446.
* 4-Hydroxybenzoate + all-trans-Polyprenyl diphosphate => 4-Hydroxy-3-polyprenylbenzoate. all-trans-Polyprenyl diphosphate + 4-Hydroxybenzoate <=> 4-Hydroxy-3-polyprenylbenzoate + Diphosphate (R05000, EC 2.5.1.39). Catalysed by 4-hydroxybenzoate polyprenyltransferase: L2BLST_00222.
* 4-Hydroxy-3-polyprenylbenzoate => 2-Polyprenylphenol. 2-Polyprenylphenol + CO2 <=> 4-Hydroxy-3-polyprenylbenzoate (R04985, EC 4.1.1.98). Catalysed by flavin prenyltransferase: L2BLST_00223.
* 2-Methoxy-6-all-trans-polyprenyl-1,4-benzoquinol => 5-Methoxy-2-methyl-3-(all-trans-polyprenyl)benzene-1,4-diol. S-Adenosyl-L-methionine + 2-Methoxy-6-all-trans-polyprenyl-1,4-benzoquinol <=> S-Adenosyl-L-homocysteine + 5-Methoxy-2-methyl-3-(all-trans-polyprenyl)benzene-1,4-diol (R09737, EC 2.1.1.201). Catalysed by demethylmenaquinone methyltransferase / 2-methoxy-6-polyprenyl-1,4-benzoquinol methylase: L2BLST_00446.
* Pimeloyl-[acyl-carrier protein] => 8-Amino-7-oxononanoate. Pimeloyl-[acyl-carrier protein] + L-Alanine <=> 8-Amino-7-oxononanoate + Acyl-carrier protein + CO2 (R10124, EC 2.3.1.47). Catalysed by 8-amino-7-oxononanoate synthase: L2BLST_00825.
* Pimeloyl-CoA => 8-Amino-7-oxononanoate. Pimeloyl-CoA + L-Alanine <=> 8-Amino-7-oxononanoate + CoA + CO2 (R03210, EC 2.3.1.47). Catalysed by 8-amino-7-oxononanoate synthase: L2BLST_00825.
* 3-[(1-Carboxyvinyl)oxy]benzoate => 6-Amino-6-deoxyfutalosine. S-Adenosyl-L-methionine + 3-[(1-Carboxyvinyl)oxy]benzoate + H2O <=> 6-Amino-6-deoxyfutalosine + L-Methionine + HCO3- (R10667, EC 2.5.1.120). Catalysed by aminodeoxyfutalosine synthase: L2BLST_00444.
* Dehypoxanthine futalosine => Cyclic dehypoxanthine futalosine. Dehypoxanthine futalosine + S-Adenosyl-L-methionine <=> Cyclic dehypoxanthine futalosine + 5'-Deoxyadenosine + L-Methionine (R08588, EC 1.21.98.1). Catalysed by cyclic dehypoxanthinyl futalosine synthase: L2BLST_00815.
* Dephospho-CoA => CoA. ATP + Dephospho-CoA <=> ADP + CoA (R00130, EC 2.7.1.24). Catalysed by dephospho-CoA kinase: L2BLST_00516.
* Dihydrofolate <=> Folate. Dihydrofolate + NAD+ <=> Folate + NADH + H+ (R02235, EC 1.5.1.3). Catalysed by dihydrofolate reductase: L2BLST_00642.
* Folate => Tetrahydrofolate. Tetrahydrofolate + 2 NAD+ <=> Folate + 2 NADH + 2 H+ (R00937, EC 1.5.1.3). Catalysed by dihydrofolate reductase: L2BLST_00642.
* Tetrahydrofolate <=> THF-L-glutamate. ATP + Tetrahydrofolate + L-Glutamate <=> ADP + Orthophosphate + THF-L-glutamate (R00942, EC 6.3.2.17). Catalysed by dihydrofolate synthase / folylpolyglutamate synthase: L2BLST_00641.
* Folate => Tetrahydrofolate. Tetrahydrofolate + 2 NADP+ <=> Folate + 2 NADPH + 2 H+ (R00940, EC 1.5.1.3). Catalysed by dihydrofolate reductase: L2BLST_00642.
* Dihydrofolate <=> Folate. Dihydrofolate + NADP+ <=> Folate + NADPH + H+ (R02236, EC 1.5.1.3). Catalysed by dihydrofolate reductase: L2BLST_00642.
* Enzyme N6-(dihydrolipoyl)lysine <=> Enzyme N6-(lipoyl)lysine. Enzyme N6-(dihydrolipoyl)lysine + NAD+ <=> Enzyme N6-(lipoyl)lysine + NADH + H+ (R07618, EC 1.8.1.4). Catalysed by dihydrolipoyl dehydrogenase: L2BLST_00584.
* L-Cysteine => [Enzyme]-S-sulfanylcysteine. [Enzyme]-cysteine + L-Cysteine <=> [Enzyme]-S-sulfanylcysteine + L-Alanine (R07460, EC 2.8.1.7). Catalysed by cysteine desulfurase: L2BLST_00263, L2BLST_00761.
* Octanoic acid => [Lipoyl-carrier protein E2]-N6-octanoyl-L-lysine. ATP + Octanoic acid + Lipoyl-carrier protein E2 <=> [Lipoyl-carrier protein E2]-N6-octanoyl-L-lysine + AMP + Diphosphate (R12429, EC 6.3.1.20). Catalysed by lipoate---protein ligase: L2BLST_00290, L2BLST_00524.
* 7,8-Dihydrobiopterin => Tetrahydrobiopterin. Tetrahydrobiopterin + NADP+ <=> 7,8-Dihydrobiopterin + NADPH + H+ (R11765, EC 1.5.1.3). Catalysed by dihydrofolate reductase: L2BLST_00642.
* THF-polyglutamate <=> THF-polyglutamate. ATP + THF-polyglutamate(n) + L-Glutamate <=> ADP + Orthophosphate + THF-polyglutamate(n+1) (R04241, EC 6.3.2.17). Catalysed by dihydrofolate synthase / folylpolyglutamate synthase: L2BLST_00641.

Modules complete in this genome:
* Pyrimidine ribonucleotide biosynthesis, UMP => UDP/UTP,CDP/CTP (M00052)
* Heme biosynthesis, plants and bacteria, glutamate => heme (M00121)
* Tetrahydrofolate biosynthesis, mediated by ribA and trpF, GTP => THF (M00840)
